AGORA2 Escherichia coli 2848050: Others
Organism: Escherichia coli 2848050
6 reactions and 8 genes.

1. Carnityl-CoA dehydratse, EC 4.2.1.149
   L-Carnitinyl-CoA ⇌ crotonobetainyl-CoA + H2O  (cytosol)
   Genes: EC2848050_RS00170 or WP_000004397.1
   MetaNetX MNXR20191

2. 2,3-dihydroxybenzoate adenylate synthase, EC 2.7.7.58
   2,3-Dihydroxybenzoate + ATP + H+ → (2,3-Dihydroxybenzoyl)adenylate + Diphosphate  (cytosol)
   Genes: EC2848050_RS03275
   MetaNetX MNXR1543

3. Protein arginine iminohydrolase
   L-Arginyl-Protein + H2O + H+ ⇌ Ammonium + Protein L-citrulline  (cytosol)
   Genes: EC2848050_RS02900

4. NADPH protein-disulfide oxidoreductase
   NADP+ + Protein dithiol ⇌ H+ + NADPH + Protein disulfide  (cytosol)
   Genes: EC2848050_RS22975
   MetaNetX MNXR7442

5. triphosphoribosyl-dephospho-CoA synthase
   ATP + Dephospho-CoA + H+ ⇌ Adenine + 2-(5-triphosphoribosyl)-3-dephospho-CoA  (cytosol)
   Genes: WP_001295473.1 or EC2848050_RS14040

6. Peptide-methionine thioredoxin-disulfide S-oxidoreductase
   H2O + Peptide-L-methionine + Oxidized thioredoxin ⇌ Peptide-L-methionine (R)-S-oxide + Reduced thioredoxin  (cytosol)
   Genes: EC2848050_RS09800
   MetaNetX MNXR85179

Genes: EC2848050_RS00170, WP_000004397.1, EC2848050_RS03275, EC2848050_RS02900, EC2848050_RS22975, WP_001295473.1, EC2848050_RS14040, EC2848050_RS09800